De Novo Triacylglycerol Biosynthesis TG(22:1(13Z)/20:5(5Z,8Z,11Z,14Z,17Z)/20:5(5Z,8Z,11Z,14Z,17Z)) (SMP0023746, PW024621)

Organism: Homo sapiens
Category: Metabolic

Reactions
1. NADH + Dihydroxyacetone phosphate + Hydrogen Ion => NAD + Glycerol 3-phosphate; catalysed by Glycerol-3-phosphate dehydrogenase [NAD(+)], cytoplasmic (GPD1)
2. Glycerol 3-phosphate + Erucoyl-CoA => Coenzyme A + LPA(22:1(13Z)/0:0); catalysed by Glycerol-3-phosphate acyltransferase 1, mitochondrial (GPAM)
3. LPA(22:1(13Z)/0:0) + Eicosapentaenoyl-CoA => Coenzyme A + PA(22:1(13Z)/20:5(5Z,8Z,11Z,14Z,17Z)); catalysed by 1-acyl-sn-glycerol-3-phosphate acyltransferase alpha (AGPAT1)
4. PA(22:1(13Z)/20:5(5Z,8Z,11Z,14Z,17Z)) + Water => DG(22:1(13Z)/20:5(5Z,8Z,11Z,14Z,17Z)/0:0) + Phosphate; catalysed by Phosphatidate phosphatase LPIN1 (LPIN1)
5. DG(22:1(13Z)/20:5(5Z,8Z,11Z,14Z,17Z)/0:0) + Eicosapentaenoyl-CoA => Coenzyme A + TG(22:1(13Z)/20:5(5Z,8Z,11Z,14Z,17Z)/20:5(5Z,8Z,11Z,14Z,17Z)); catalysed by Diacylglycerol O-acyltransferase 1 (DGAT1)

Linked pathways
Glycolysis via Dihydroxyacetone phosphate

Proteins
Glycerol-3-phosphate acyltransferase 1, mitochondrial (GPAM, Q9HCL2); Glycerol-3-phosphate dehydrogenase [NAD(+)], cytoplasmic (GPD1, P21695); 1-acyl-sn-glycerol-3-phosphate acyltransferase alpha (AGPAT1, Q99943); Diacylglycerol O-acyltransferase 1 (DGAT1, O75907); Phosphatidate phosphatase LPIN1 (LPIN1, Q14693)

Metabolites
Coenzyme A; DG(22:1(13Z)/20:5(5Z,8Z,11Z,14Z,17Z)/0:0); Dihydroxyacetone phosphate; Eicosapentaenoyl-CoA; Erucoyl-CoA; Glycerol 3-phosphate; Hydrogen Ion; LPA(22:1(13Z)/0:0); NAD; NADH; PA(22:1(13Z)/20:5(5Z,8Z,11Z,14Z,17Z)); Phosphate; TG(22:1(13Z)/20:5(5Z,8Z,11Z,14Z,17Z)/20:5(5Z,8Z,11Z,14Z,17Z)); Water

Summary
A triglyceride (TG, triacylglycerol, TAG, or triacylglyceride) is an ester derived from glycerol and three fatty acids. Triglycerides are the main constituents of body fat in humans and other animals, as well as vegetable fat. They are also present in the blood to enable the bidirectional transference of adipose fat and blood glucose from the liver, and are a major component of human skin oils. (Wikipedia) De novo biosynthesis of triglycerides is also known as the phosphatidic acid pathway, and it is mainly associated with the liver and adipose tissue. All membrane-localized enzymes are coloured dark green in the image. First, dihydroxyacetone phosphate (or glycerone phosphate) from glycolysis is used by the cytosolic enzyme glycerol-3-phosphate dehydrogenase [NAD(+)] to synthesize sn-glycerol 3-phosphate. Second, the mitochondrial outer membrane enzyme glycerol-3-phosphate acyltransferase esterifies an acyl-group to the sn-1 position of sn-glycerol 3-phosphate to form 1-acyl-sn-glycerol 3-phosphate (lysophosphatidic acid or LPA). The next three steps are localized to the endoplasmic reticulum membrane. The enzyme 1-acyl-sn-glycerol-3-phosphate acyltransferase converts LPA into phosphatidic acid (1,2-diacyl-sn-glycerol 3-phosphate) by esterifying an acyl-group to the sn-2 position of the glycerol backbone. Next, magnesium-dependent phosphatidate phosphatase catalyzes the conversion of phosphatidic acid into diacylglycerol. Last, the enzyme diacylglycerol O-acyltransferase synthesizes triacylglycerol from diacylglycerol and a fatty acyl-CoA.

References
PMID 18238778, PMID 21873652, PMID 16214399, PMID 8944226, PMID 24549054, PMID 7772607, PMID 14702039, PMID 17974005